One subsystem of A. balhimycina genome-scale model (Fxe/biomodels), a genome-scale metabolic model of an organism or community that the file does not name: 13 reactions and 13 genes.

1. amidase, EC 3.5.1.4
   PAD -> NH3 + PAC  (cytoplasm)
   Genes: Contig854.orf3

2. amidase, EC 3.5.1.4
   PAD -> NH3 + PAC  (cytoplasm)
   Genes: Contig1605.orf1

3. amidase, EC 3.5.1.4
   PAD -> NH3 + PAC  (cytoplasm)
   Genes: Contig1757.orf2

4. amidase, EC 3.5.1.4
   PAD -> NH3 + PAC  (cytoplasm)
   Genes: Contig1952.orf8

5. amidase, EC 3.5.1.4
   PAD -> NH3 + PAC  (cytoplasm)
   Genes: Contig2004.orf5

6. amidase, EC 3.5.1.4
   PAD -> NH3 + PAC  (cytoplasm)
   Genes: Contig2025.orf2

7. amidase, EC 3.5.1.4
   PAD -> NH3 + PAC  (cytoplasm)
   Genes: Contig2055.orf3

8. amidase, EC 3.5.1.4
   PAD -> NH3 + PAC  (cytoplasm)
   Genes: Contig2065.orf11

9. amidase, EC 3.5.1.4
   PAD -> NH3 + PAC  (cytoplasm)
   Genes: Contig2133.orf29

10. amidase, EC 3.5.1.4
   PAD -> NH3 + PAC  (cytoplasm)
   Genes: Contig2149.orf2

11. aspartate transaminase, EC 2.6.1.1
   AKG + PHE <-> GLU + PHPYR  (cytoplasm)
   Genes: Contig1912.orf5

12. aspartate transaminase, EC 2.6.1.1
   AKG + PHE <-> GLU + PHPYR  (cytoplasm)
   Genes: Contig945.orf2

13. aspartate transaminase, EC 2.6.1.1
   AKG + PHE <-> GLU + PHPYR  (cytoplasm)
   Genes: Contig1154.orf1

Subsystem: Phenylalanine metabolism